645463.57 (emmamglass/PATHGENN): Histidine metabolism
Organism: Clostridioides difficile R20291
13 reactions and 21 genes.
The model file names no subsystems; reactions are grouped by the subsystem or pathway that their identifiers have in BiGG, VMH, KEGG or MetaCyc, so a group may be only a fragment of its pathway.
Identifiers like abi:Aboo_1291 are KEGG genes, often of other species, which seem to stand in for this genome's matching genes.

reaction | equation | compartment | EC | gene rule | PMID
4-imidazolone-5-propanoate amidohydrolase | 4-Imidazolone-5-propanoate + H2O → N-Formimino-L-glutamate | cytosol | 3.5.2.7 | abi:Aboo_1291 or tpk:JO40_03860 | -
5-Formiminotetrahydrofolate:L-glutamate N-formiminotransferase | 5-Formiminotetrahydrofolate + L-Glutamate ⇌ Tetrahydrofolate + N-Formimino-L-glutamate | cytosol | 2.1.2.5 | bbau:AEM51_01765 | -
Phosphoribosyladenosine Triphosphate:Pyrophosphate Phosphoribosyltransferase | ATP + PRPP → Phosphoribosyl-ATP + PPi + H+ | cytosol | 2.4.2.17 | cdc:CD196_1419 or cdf:CD630_15480 | -
Phosphoribosyl-Atp Pyrophosphatase | H2O + Phosphoribosyl-ATP → Phosphoribosyl-AMP + PPi + 2 H+ | cytosol | 3.6.1.31 | cdc:CD196_1426 | -
1-(5-phospho-D-ribosyl)-AMP 1,6-hydrolase | H2O + Phosphoribosyl-AMP ⇌ phosphoribosylformiminoaicar-phosphate | cytosol | 3.5.4.19 | cdc:CD196_1426 | -
1-(5-Phosphoribosyl)-5-[(5-Phosphoribosylamino)Methylideneamino]Imidazole-4-Carboxamide Ketol-Isomerase | phosphoribosylformiminoaicar-phosphate ⇌ phosphoribulosylformimino-AICAR-phosphate | cytosol | 5.3.1.16 | cdc:CD196_1424 | -
GLUTAMIDOTRANS-RXN | L-Glutamine + phosphoribulosylformimino-AICAR-phosphate → L-Glutamate + H+ + D-erythro-imidazol-glycerol-phosphate + AICAR | cytosol | 2.4.2.-, 4.1.3.-, 4.3.2.10 | cdc:CD196_1425 or cdc:CD196_1423 | -
5-Amino-2-oxopentanoate:2-oxoglutarate aminotransferase | imidazole acetol-phosphate + L-Glutamate ⇌ 2-Oxoglutarate + L-histidinol-phosphate | cytosol | 2.6.1.9 | tep:TepRe1_2041 or cdc:CD196_2064 or cdf:CD630_15490 | -
HISTIDPHOS-RXN | L-histidinol-phosphate + H2O → L-Histidinol + Phosphate | cytosol | 3.1.3.15 | cdc:CD196_2054 or pste:PSTEL_21570 or cdc:CD196_0950 or cdc:CD196_0683 or meku:HUW50_06775 or ert:EUR_24750 | -
Histidinol dehydrogenase | NAD + L-Histidinol ⇌ NADH + H+ + L-Histidinal | cytosol | 1.1.1.23 | cdf:CD630_15820 | -
Histidinal dehydrogenase | L-Histidinal + H2O + NAD ⇌ L-Histidine + NADH + 2 H+ | cytosol | 1.1.1.23 | cdf:CD630_15820 | -
D-erythro-1-(Imidazol-4-yl)glycerol 3-phosphate hydro-lyase | D-erythro-imidazol-glycerol-phosphate → H2O + imidazole acetol-phosphate | cytosol | 4.2.1.19 | cdc:CD196_1422 | -
Imidazole acetaldehyde:NAD+ oxidoreductase | Imidazole acetaldehyde + H2O + NAD ⇌ 4-Imidazoleacetate + NADH + 2 H+ | cytosol | 1.2.1.3 | cdc:CD196_2070 | -

Genes: cdc:CD196_2054, pste:PSTEL_21570, cdc:CD196_0950, cdc:CD196_0683, meku:HUW50_06775, ert:EUR_24750, tep:TepRe1_2041, cdc:CD196_2064, cdf:CD630_15490, abi:Aboo_1291, tpk:JO40_03860, cdc:CD196_1419, cdf:CD630_15480, cdc:CD196_1426, cdf:CD630_15820, cdc:CD196_1422, bbau:AEM51_01765, cdc:CD196_2070, cdc:CD196_1424, cdc:CD196_1425, cdc:CD196_1423